Lactobacillus salivarius strain KLA004 (Tjmoutinho/Lactobacillus): genome-scale metabolic model of Ligilactobacillus salivarius
File 1624.85.xml in the GitHub repository Tjmoutinho/Lactobacillus.

The model has 1025 reactions, 1102 metabolites and 501 genes. Metabolites by compartment: cytosol 1014, extracellular 88.
The model file names no subsystems; reactions are grouped by the subsystem or pathway that their identifiers have in BiGG, VMH, KEGG or MetaCyc, so a group may be only a fragment of its pathway.

Subsystems (reactions, genes):
- Reactions with no subsystem: 278, 205
- Transport: 95, 67
- Exchange and demand reactions: 89, 0
- Purine metabolism: 44, 34
- Pyrimidine metabolism: 39, 35
- Glycolysis / Gluconeogenesis: 22, 28
- Glycine, serine and threonine metabolism: 18, 22
- Fatty acid biosynthesis: 18, 5
- Amino sugar and nucleotide sugar metabolism: 17, 20
- Arginine and proline metabolism: 16, 17
- Porphyrin and chlorophyll metabolism: 16, 2
- Galactose metabolism: 13, 15
- Pentose phosphate pathway: 13, 17
- Cysteine and methionine metabolism: 12, 12
- Ubiquinone and other terpenoid-quinone biosynthesis: 12, 6
- Pantothenate and CoA biosynthesis: 11, 6
- Alanine, aspartate and glutamate metabolism: 11, 15
- Glycerophospholipid metabolism: 10, 9
- Fructose and mannose metabolism: 10, 12
- One carbon pool by folate: 10, 6
- Propanoate metabolism: 8, 10
- Primary bile acid biosynthesis: 8, 4
- Pyruvate metabolism: 8, 12
- Terpenoid backbone biosynthesis: 8, 8
- Nicotinate and nicotinamide metabolism: 8, 7
- Peptidoglycan biosynthesis: 7, 4
- Streptomycin biosynthesis: 7, 8
- Fatty acid elongation: 7, 1
- Lysine biosynthesis: 7, 4
- Vitamin B6 metabolism: 7, 5
- Folate biosynthesis: 7, 3
- Pentose and glucuronate interconversions: 7, 10
- Naphthalene degradation: 7, 4
- Starch and sucrose metabolism: 6, 6
- Anthocyanin biosynthesis: 6, 1
- Thiamine metabolism: 6, 5
- Geraniol degradation: 5, 3
- Glyoxylate and dicarboxylate metabolism: 5, 4
- Glutathione metabolism: 4, 5
- Phenylalanine metabolism: 4, 4
- Glycerolipid metabolism: 4, 6
- Atrazine degradation: 4, 3
- Valine, leucine and isoleucine degradation: 4, 2
- Steroid biosynthesis: 4, 1
- Retinol metabolism: 4, 4
- Histidine metabolism: 4, 4
- Methane metabolism: 3, 5
- alpha-Linolenic acid metabolism: 3, 1
- Taurine and hypotaurine metabolism: 3, 6
- Fatty Acid Degradation: 3, 4
- Carbon fixation in photosynthetic organisms: 3, 4
- D-Alanine metabolism: 3, 3
- Phenylalanine, tyrosine and tryptophan biosynthesis: 3, 3
- Drug metabolism - cytochrome P450: 3, 3
- Tryptophan metabolism: 3, 2
- D-Glutamine and D-glutamate metabolism: 3, 3
- Sphingolipid metabolism: 2, 1
- Benzoate degradation: 2, 2
- Limonene and pinene degradation: 2, 1
- glycerol-3-phosphate to cytochrome bo oxidase electron transfer: 2, 1
- beta-Alanine metabolism: 2, 3
- Ascorbate and aldarate metabolism: 2, 2
- Inositol phosphate metabolism: 2, 1
- Riboflavin metabolism: 2, 1
- Aminobenzoate degradation: 2, 2
- Ether lipid metabolism: 2, 1
- superpathway of chorismate metabolism: 2, 1
- Polycyclic aromatic hydrocarbon degradation: 2, 1
- Lysine degradation: 2, 1
- Chloroalkane and chloroalkene degradation: 2, 3
- Carotenoid biosynthesis: 2, 4
- Glycosphingolipid biosynthesis - ganglio series: 2, 2
- Drug metabolism - other enzymes: 2, 2
- Tyrosine metabolism: 2, 5
- glycine betaine biosynthesis IV (from glycine): 2, 0
- S-adenosyl-L-methionine cycle I: 1, 1
- (aminomethyl)phosphonate degradation: 1, 1
- Phosphonate and phosphinate metabolism: 1, 1
- pyruvate fermentation to opines: 1, 1
- L-proline biosynthesis II (from arginine): 1, 3
- poly(ribitol phosphate) wall teichoic acid biosynthesis I (B. subtilis): 1, 1
- fructan biosynthesis: 1, 1
- glycerol degradation I: 1, 3
- citrate lyase activation: 1, 1
- Butirosin and neomycin biosynthesis: 1, 1
- Clavulanic acid biosynthesis: 1, 2
- acetyl-CoA fermentation to butanoate II: 1, 1
- Synthesis and degradation of ketone bodies: 1, 1
- Lipoic acid metabolism: 1, 1
- succinoglycan biosynthesis: 1, 1
- Flavone and flavonol biosynthesis: 1, 1
- Butanoate metabolism: 1, 1
- rubber biosynthesis: 1, 1
- Nitrogen metabolism: 1, 1
- sophoraflavanone G biosynthesis: 1, 1
- galactitol degradation: 1, 2
- glycerol degradation V: 1, 3
- heterolactic fermentation: 1, 1
- ATP biosynthesis: 1, 5
- Citrate cycle (TCA cycle): 1, 1
- Lipopolysaccharide biosynthesis: 1, 1
- superpathway of methylglyoxal degradation: 1, 2
- aerobic respiration I (cytochrome c): 1, 3
- lactose degradation II: 1, 1
- Toluene degradation: 1, 1
- Penicillin and cephalosporin biosynthesis: 1, 1
- Cyanoamino acid metabolism: 1, 1
- Selenocompound metabolism: 1, 1
- Metabolism of xenobiotics by cytochrome P450: 1, 3
- L-methionine salvage from L-homocysteine: 1, 1
- L-lysine biosynthesis V: 1, 1
- Styrene degradation: 1, 1
- C5-Branched dibasic acid metabolism: 1, 1
- sedoheptulose bisphosphate bypass: 1, 3
- Polyketide sugar unit biosynthesis: 1, 2
- pentose phosphate pathway (oxidative branch) I: 1, 1
- 2'-deoxymugineic acid phytosiderophore biosynthesis: 1, 1
- superpathway of pentose and pentitol degradation: 1, 1
- L-leucine degradation I: 1, 0
- L-isoleucine degradation I: 1, 0
- enterobacterial common antigen biosynthesis: 1, 0
- superpathway of ergosterol biosynthesis I: 1, 0

Biomass reaction GramPositiveBiomass auto biomass: 41.2914 ATP + 0.00793966 NAD + 0.00793966 NADP + 0.00793966 CoA + 0.00793966 FAD + 0.00793966 Pyridoxal phosphate + 0.00793966 S-Adenosyl-L-methionine + 0.261005 L-Glutamate + 0.00793966 Heme + 0.00793966 Mn2+ + 0.409331 Glycine + 0.00793966 Zn2+ + 0.267561 L-Alanine + 0.0424026 GTP + 0.323695 L-Lysine + 0.148326 L-Aspartate + 0.00793966 GSH + 0.00793966 Sulfate + 0.193398 L-Arginine + 0.0261242 CTP + 0.261005 L-Glutamine + 0.216753 L-Serine + 0.00793966 TPP + 0.00793966 Cu2+ + 0.113498 L-Methionine + 0.0282247 UTP + 0.00793966 Ca2+ + 0.0544956 L-Tryptophan + 0.176189 L-Phenylalanine + 41.257 H+ + 0.11104 L-Tyrosine + 0.056954 L-Cysteine + 0.00793966 Tetrahydrofolate + 0.00793966 Cl- + 0.34746 L-Leucine + 0.0180541 dATP + 0.00793966 Putrescine + 0.0819482 L-Histidine + 0.161028 L-Proline + 0.148326 L-Asparagine + 0.00793966 Co2+ + 0.307716 L-Valine + 0.186842 L-Threonine + 0.00793966 Calomide + 0.00793966 10-Formyltetrahydrofolate + 0.00793966 K+ + 0.00793966 Riboflavin + 0.0088241 dGTP + 0.00793966 Mg + 0.00793966 Spermidine + 0.270429 L-Isoleucine + 0.00793966 5-Methyltetrahydrofolate + 0.0088241 dCTP + 0.0180541 TTP + 0.00793966 Siroheme + 0.00180606 Bactoprenyl diphosphate + 0.00793966 Fe2+ + 0.00793966 fe3 + 0.00180606 tcam + 0.00793966 ACP + 0.00793966 2-Demethylmenaquinone 8 + 0.00793966 Menaquinone 8 + 0.00858713 phosphatidylethanolamine dioctadecanoyl + 0.00858713 Phosphatidylglycerol dioctadecanoyl + 0.00793966 Ubiquinone-8 + 0.00180606 Peptidoglycan polymer (n subunits) + 0.00180606 glycerol teichoic acid (n=45), linked, unsubstituted + 0.00180606 glycerol teichoic acid (n=45), linked, D-ala substituted + 0.00180606 glycerol teichoic acid (n=45), linked, glucose substituted + 0.00858713 Diisoheptadecanoylphosphatidylethanolamine + 0.00858713 Dianteisoheptadecanoylphosphatidylethanolamine + 0.00858713 Diisoheptadecanoylphosphatidylglycerol + 0.00858713 Dianteisoheptadecanoylphosphatidylglycerol + 0.00180606 Stearoyllipoteichoic acid (n=24), linked, unsubstituted + 0.00180606 Isoheptadecanoyllipoteichoic acid (n=24), linked, unsubstituted + 0.00180606 Anteisoheptadecanoyllipoteichoic acid (n=24), linked, unsubstituted + 0.00180606 Stearoyllipoteichoic acid (n=24), linked, glucose substituted + 0.00180606 Isoheptadecanoyllipoteichoic acid (n=24), linked, glucose substituted + 0.00180606 Anteisoheptadecanoyllipoteichoic acid (n=24), linked, glucose substituted + 0.00180606 Stearoyllipoteichoic acid (n=24), linked, N-acetyl-D-glucosamine + 0.00180606 Isoheptadecanoyllipoteichoic acid (n=24), linked, N-acetyl-D-glucosamine + 0.00180606 Anteisoheptadecanoyllipoteichoic acid (n=24), linked, N-acetyl-D-glucosamine + 0.00180606 Stearoyllipoteichoic acid (n=24), linked, D-alanine substituted + 0.00180606 Isoheptadecanoyllipoteichoic acid (n=24), linked, D-alanine substituted + 0.00180606 Anteisoheptadecanoyllipoteichoic acid (n=24), linked, D-alanine substituted + 0.00858713 Stearoylcardiolipin (B. subtilis) + 0.00858713 Isoheptadecanoylcardiolipin (B. subtilis) + 0.00858713 Anteisoheptadecanoylcardiolipin (B. subtilis) + Protein biosynthesis + DNA replication + RNA transcription => 45.354 H2O + 41.257 ADP + 41.2491 Phosphate + 0.184903 PPi + 0.00793966 Dimethylbenzimidazole + 0.00793966 Cobinamide + Biomass + 0.00793966 apo-ACP + 0.00722423 Peptidoglycan polymer (n-1 subunits)